Reactions with no subsystem in an organism or community that the file does not name (part 3 of 4)
Subsystem of unknown_taxon_SEED_model (freiburgermsu/CommScores), a genome-scale metabolic model of an organism or community that the file does not name. It holds 390 reactions and 516 genes.

180. Lysophospholipase L2 (2-acylglycerophosphoethanolamine, n-C16:1), EC 3.1.1.5
   H2O + 2-Acyl-sn-glycero-3-phosphoethanolamine hexadec-9-enoyl ⇌ H+ + Glycerophosphoethanolamine + hexadecenoate  (cytosol)
   Genes: PAg2_S8_assembly.RAST.CDS.3018 or PAg2_S8_assembly.RAST.CDS.3018_mRNA

181. Lysophospholipase L1 (2-acylglycerophosphoethanolamine, n-C14:1) (periplasm), EC 3.1.1.5
   H2O + 1-Acyl-sn-glycero-3-phosphoethanolamine tetradec-7-enoyl ⇌ H+ + Glycerophosphoethanolamine + tetradecenoate  (cytosol)
   Genes: PAg2_S8_assembly.RAST.CDS.3018 or PAg2_S8_assembly.RAST.CDS.3018_mRNA

182. 2-acyl-glycerophospho-ethanolamine acyltransferase (n-C14:1), EC 2.3.1.40
   ATP + tetradecenoate + 2-Acyl-sn-glycero-3-phosphoethanolamine tetradec-7-enoyl → PPi + AMP + H+ + phosphatidylethanolamine ditetradec-7-enoyl  (cytosol)
   Genes: PAg2_S8_assembly.RAST.CDS.2161 or PAg2_S8_assembly.RAST.CDS.2161

183. 2-acyl-glycerophospho-glycerol acyltransferase (n-C18:1), EC 2.3.1.40
   ATP + octadecenoate + 2-Acyl-sn-glycero-3-phosphoglycerol octadec-11-enoyl → PPi + AMP + H+ + Phosphatidylglycerol dioctadec-11-enoyl  (cytosol)
   Genes: PAg2_S8_assembly.RAST.CDS.2161 or PAg2_S8_assembly.RAST.CDS.2161

184. 2-acyl-glycerophospho-ethanolamine acyltransferase (n-C18:1), EC 2.3.1.40
   ATP + octadecenoate + 2-Acyl-sn-glycero-3-phosphoethanolamine octadec-11-enoyl → PPi + AMP + H+ + phosphatidylethanolamine dioctadec-11-enoyl  (cytosol)
   Genes: PAg2_S8_assembly.RAST.CDS.2161 or PAg2_S8_assembly.RAST.CDS.2161

185. fatty-acid--CoA ligase (octadecenoate)
   ATP + CoA + octadecenoate → PPi + AMP + Octadecenoyl-CoA  (cytosol)
   Genes: PAg2_S8_assembly.RAST.CDS.1060 or PAg2_S8_assembly.RAST.CDS.1060_mRNA

186. 3-oxoacyl-[acyl-carrier-protein] synthase (n-C18:1), EC 2.3.1.41
   Malonyl-acyl-carrierprotein- + Hexadecenoyl-ACP → 3-oxo-cis-vacc-11-enoyl-[acyl-carrier protein] + CO2 + ACP  (cytosol)
   Genes: PAg2_S8_assembly.RAST.CDS.306

187. 3-oxoacyl-[acyl-carrier-protein] reductase (n-C18:1), EC 1.1.1.100
   NADPH + H+ + 3-oxo-cis-vacc-11-enoyl-[acyl-carrier protein] → NADP + (R)-3-hydroxy-cis-vacc-11-enoyl-[acyl-carrier protein]  (cytosol)
   Genes: PAg2_S8_assembly.RAST.CDS.2571

188. 3-hydroxyacyl-[acyl-carrier-protein] dehydratase (n-C18:1), EC 4.2.1.61
   (R)-3-hydroxy-cis-vacc-11-enoyl-[acyl-carrier protein] ⇌ H2O + trans-3-cis-11-vacceoyl-[acyl-carrier protein]  (cytosol)
   Genes: PAg2_S8_assembly.RAST.CDS.240

189. enoyl-[acyl-carrier-protein] reductase (NADPH) (n-C18:1), EC 1.3.1.10
   NADPH + H+ + trans-3-cis-11-vacceoyl-[acyl-carrier protein] → NADP + Octadecenoyl-ACP  (cytosol)
   Genes: unknown gene

190. Sulfate adenyltransferase
   H2O + ATP + GTP + Sulfate → Phosphate + PPi + GDP + H+ + APS  (cytosol)
   Genes: (PAg2_S8_assembly.RAST.CDS.4257 or PAg2_S8_assembly.RAST.CDS.4257_mRNA) and (PAg2_S8_assembly.RAST.CDS.4256 or PAg2_S8_assembly.RAST.CDS.4256_mRNA)

191. L-allo-threonine dehydrogenase
   NADP + L-Allothreonine ⇌ NADPH + H+ + L-2-Amino-acetoacetate  (cytosol)
   Genes: PAg2_S8_assembly.RAST.CDS.851

192. succinate dehyrdogenase
   FADH2 + Ubiquinone-8 → FAD + H+ + Ubiquinol-8  (cytosol)
   Genes: (PAg2_S8_assembly.RAST.CDS.17 or PAg2_S8_assembly.RAST.CDS.17_mRNA) and (PAg2_S8_assembly.RAST.CDS.15 or PAg2_S8_assembly.RAST.CDS.15_mRNA) and (PAg2_S8_assembly.RAST.CDS.14 or PAg2_S8_assembly.RAST.CDS.14_mRNA) and (PAg2_S8_assembly.RAST.CDS.16 or PAg2_S8_assembly.RAST.CDS.16_mRNA)

193. 12-methyl-3-hydroxy-tetra-decanoyl-ACP hydro-lyase, EC 4.2.1.0
   12-methyl-3-hydroxy-tetra-decanoyl-ACP ⇌ H2O + 12-methyl-trans-tetra-dec-2-enoyl-ACP  (cytosol)
   Genes: PAg2_S8_assembly.RAST.CDS.240

194. 12-methyl-trans-tetra-dec-2-enoyl-ACP:NAD+ oxidoreductase (A-specific), EC 1.3.1.0
   NADH + H+ + 12-methyl-trans-tetra-dec-2-enoyl-ACP → NAD + 12-methyl-tetra-decanoyl-ACP  (cytosol)
   Genes: PAg2_S8_assembly.RAST.CDS.953 or PAg2_S8_assembly.RAST.CDS.953_mRNA

195. Lactose galactohydrolase, EC 3.2.1.108, 3.2.1.23
   H2O + LACT ⇌ D-Glucose + Galactose  (cytosol)
   Genes: PAg2_S8_assembly.RAST.CDS.1506 or PAg2_S8_assembly.RAST.CDS.1506_mRNA or PAg2_S8_assembly.RAST.CDS.4321 or PAg2_S8_assembly.RAST.CDS.4321_mRNA

196. D glucose aldose ketose isomerase, EC 5.3.1.5
   D-Glucose ⇌ D-Fructose  (cytosol)
   Genes: PAg2_S8_assembly.RAST.CDS.2871

197. ATP:D-fructose 6-phosphotransferase, EC 2.7.1.1, 2.7.1.4
   ATP + D-Fructose → ADP + H+ + D-fructose-6-phosphate  (cytosol)
   Genes: PAg2_S8_assembly.RAST.CDS.3711 or PAg2_S8_assembly.RAST.CDS.3711_mRNA

198. D-Mannitol-1-phosphate:NAD+ 5-oxidoreductase, EC 1.1.1.17
   NAD + D-mannitol-1-phosphate ⇌ NADH + H+ + D-fructose-6-phosphate  (cytosol)
   Genes: PAg2_S8_assembly.RAST.CDS.2944 or PAg2_S8_assembly.RAST.CDS.2944_mRNA

199. D mannose 6 phosphate aldose ketose isomerase, EC 5.3.1.8
   D-mannose-6-phosphate ⇌ D-fructose-6-phosphate  (cytosol)
   Genes: PAg2_S8_assembly.RAST.CDS.1403 or PAg2_S8_assembly.RAST.CDS.1522 or PAg2_S8_assembly.RAST.CDS.1522_mRNA or PAg2_S8_assembly.RAST.CDS.730 or PAg2_S8_assembly.RAST.CDS.730_mRNA

200. D glucose 6 phosphate aldose ketose isomerase, EC 5.3.1.9
   D-glucose-6-phosphate ⇌ D-fructose-6-phosphate  (cytosol)
   Genes: PAg2_S8_assembly.RAST.CDS.1941 or PAg2_S8_assembly.RAST.CDS.1941_mRNA

201. beta-glucosidase (methyl-alpha-D-glucoside), EC 3.2.1.21
   H2O + alpha-Methyl-D-glucoside ⇌ D-Glucose + Methanol  (cytosol)
   Genes: PAg2_S8_assembly.RAST.CDS.2292 or PAg2_S8_assembly.RAST.CDS.2292_mRNA

202. beta-glucosidase, EC 3.2.1.21
   H2O + beta-Methylglucoside ⇌ D-Glucose + Methanol  (cytosol)
   Genes: PAg2_S8_assembly.RAST.CDS.2292 or PAg2_S8_assembly.RAST.CDS.2292_mRNA

203. Amylomaltase (maltohexaose), EC 2.4.1.25
   Maltose + Maltohexaose ⇌ D-Glucose + Maltoheptaose  (cytosol)
   Genes: PAg2_S8_assembly.RAST.CDS.2719 or PAg2_S8_assembly.RAST.CDS.2719_mRNA or PAg2_S8_assembly.RAST.CDS.4096 or PAg2_S8_assembly.RAST.CDS.4096_mRNA

204. Maltodextrin phosphorylase (maltoheptaose)
   Phosphate + Maltoheptaose ⇌ Glucose-1-phosphate + Maltohexaose  (cytosol)
   Genes: PAg2_S8_assembly.RAST.CDS.2718 or PAg2_S8_assembly.RAST.CDS.2718_mRNA or PAg2_S8_assembly.RAST.CDS.4097 or PAg2_S8_assembly.RAST.CDS.4097_mRNA

205. Maltodextrin phosphorylase (maltopentaose)
   Phosphate + Maltopentaose ⇌ Glucose-1-phosphate + Maltotetraose  (cytosol)
   Genes: (PAg2_S8_assembly.RAST.CDS.2718 or PAg2_S8_assembly.RAST.CDS.2718_mRNA or PAg2_S8_assembly.RAST.CDS.4097 or PAg2_S8_assembly.RAST.CDS.4097_mRNA) or (PAg2_S8_assembly.RAST.CDS.2703 or PAg2_S8_assembly.RAST.CDS.2703_mRNA)

206. 1 4 alpha glucan branching enzyme
   Phosphate + Glycogen ⇌ Glucose-1-phosphate + glycogen(n-1)  (cytosol)
   Genes: PAg2_S8_assembly.RAST.CDS.2703 or PAg2_S8_assembly.RAST.CDS.2703_mRNA

207. Maltodextrin phosphorylase (maltohexaose)
   Phosphate + Maltohexaose ⇌ Glucose-1-phosphate + Maltopentaose  (cytosol)
   Genes: (PAg2_S8_assembly.RAST.CDS.2718 or PAg2_S8_assembly.RAST.CDS.2718_mRNA or PAg2_S8_assembly.RAST.CDS.4097 or PAg2_S8_assembly.RAST.CDS.4097_mRNA) or (PAg2_S8_assembly.RAST.CDS.2703 or PAg2_S8_assembly.RAST.CDS.2703_mRNA)

208. glycogen synthase (ADPGlc), EC 2.4.1.21
   ADPglucose + glycogen(n-1) ⇌ ADP + Glycogen  (cytosol)
   Genes: PAg2_S8_assembly.RAST.CDS.2702 or PAg2_S8_assembly.RAST.CDS.2702_mRNA

209. P1 P5 bis5 adenosylpentaphosphate nucleotidohydrolase ATP forming, EC 3.6.1.61
   H2O + Bis(5'-adenosyl) pentaphosphate ⇌ ATP + ADP  (cytosol)
   Genes: PAg2_S8_assembly.RAST.CDS.3921 or PAg2_S8_assembly.RAST.CDS.3921_mRNA

210. 8-methyl-3-hydroxy-decanoyl-ACP hydro-lyase, EC 4.2.1.0
   8-methyl-3-hydroxy-decanoyl-ACP ⇌ H2O + 8-methyl-trans-dec-2-enoyl-ACP  (cytosol)
   Genes: PAg2_S8_assembly.RAST.CDS.240

211. 8-methyl-trans-dec-2-enoyl-ACP:NAD+ oxidoreductase (A-specific), EC 1.3.1.0
   NADH + H+ + 8-methyl-trans-dec-2-enoyl-ACP → NAD + 8-methyl-decanoyl-ACP  (cytosol)
   Genes: PAg2_S8_assembly.RAST.CDS.953 or PAg2_S8_assembly.RAST.CDS.953_mRNA

212. Methyltransferase, EC 2.1.1.-
   S-Adenosyl-L-methionine + Tetrahydropteroyltri-L-glutamate → S-Adenosyl-homocysteine + H+ + 5-Methyltetrahydropteroyltri-L-glutamate  (cytosol)
   Genes: PAg2_S8_assembly.RAST.CDS.3026 or PAg2_S8_assembly.RAST.CDS.3026_mRNA or PAg2_S8_assembly.RAST.CDS.4033 or PAg2_S8_assembly.RAST.CDS.4033_mRNA

213. S adenosyl L methionine E prop 1 ene 1 2 3 tricarboxylate 2 O methyltransferase, EC 2.1.1.144
   S-Adenosyl-L-methionine + trans-Aconitate ⇌ S-Adenosyl-homocysteine + (E)-3-(Methoxycarbonyl)pent-2-enedioate  (cytosol)
   Genes: PAg2_S8_assembly.RAST.CDS.4279 or PAg2_S8_assembly.RAST.CDS.4279_mRNA

214. diacylglycerol kinase (n-C14:1), EC 2.7.1.107
   ATP + 1,2-Diacyl-sn-glycerol ditetradec-7-enoyl → ADP + 1,2-ditetradec-7-enoyl-sn-glycerol 3-phosphate  (cytosol)
   Genes: PAg2_S8_assembly.RAST.CDS.1957 or PAg2_S8_assembly.RAST.CDS.1957_mRNA

215. CDP-diacylglycerol synthetase (n-C14:1), EC 2.7.7.41
   CTP + 1,2-ditetradec-7-enoyl-sn-glycerol 3-phosphate → PPi + H+ + CDP-1,2-ditetradec-7-enoylglycerol  (cytosol)
   Genes: PAg2_S8_assembly.RAST.CDS.4491 or PAg2_S8_assembly.RAST.CDS.4491_mRNA

216. CDP-Diacylglycerol pyrophostatase (n-C14:1), EC 3.6.1.26
   H2O + CDP-1,2-ditetradec-7-enoylglycerol → CMP + H+ + 1,2-ditetradec-7-enoyl-sn-glycerol 3-phosphate  (cytosol)
   Genes: PAg2_S8_assembly.RAST.CDS.2217 or PAg2_S8_assembly.RAST.CDS.2217_mRNA or PAg2_S8_assembly.RAST.CDS.4183 or PAg2_S8_assembly.RAST.CDS.4183_mRNA

217. anteisoheptadecanoyl-Diacylglycerol kinase, EC 2.7.1.107
   ATP + 1,2-Dianteisoheptadecanoyl-sn-glycerol ⇌ ADP + 1,2-dianteisoheptadecanoyl-sn-glycerol 3-phosphate  (cytosol)
   Genes: PAg2_S8_assembly.RAST.CDS.1957 or PAg2_S8_assembly.RAST.CDS.1957_mRNA

218. anteisoheptadecanoyl-phosphatidate cytidylyltransferase, EC 2.7.7.41
   CTP + 1,2-dianteisoheptadecanoyl-sn-glycerol 3-phosphate → PPi + H+ + CDP-1,2-dianteisoheptadecanoylglycerol  (cytosol)
   Genes: PAg2_S8_assembly.RAST.CDS.4491 or PAg2_S8_assembly.RAST.CDS.4491_mRNA

219. 5-methyl-3-hydroxy-hexanoyl-ACP hydro-lyase, EC 4.2.1.0
   5-methyl-3-hydroxy-hexanoyl-ACP ⇌ H2O + 5-methyl-trans-hex-2-enoyl-ACP  (cytosol)
   Genes: PAg2_S8_assembly.RAST.CDS.240 or (PAg2_S8_assembly.RAST.CDS.4486 or PAg2_S8_assembly.RAST.CDS.4486_mRNA)

220. 5-methyl-trans-hex-2-enoyl-ACP:NAD+ oxidoreductase (A-specific), EC 1.3.1.0
   NADH + H+ + 5-methyl-trans-hex-2-enoyl-ACP → NAD + 5-methyl-hexanoyl-ACP  (cytosol)
   Genes: PAg2_S8_assembly.RAST.CDS.953 or PAg2_S8_assembly.RAST.CDS.953_mRNA

221. FMNH2-dependent monooxygenase (sulfoacetate)
   O2 + FMNH2 + Sulfoacetate → H2O + Glyoxalate + FMN + H+ + Sulfite  (cytosol)
   Genes: PAg2_S8_assembly.RAST.CDS.226 or PAg2_S8_assembly.RAST.CDS.226_mRNA or PAg2_S8_assembly.RAST.CDS.3770 or PAg2_S8_assembly.RAST.CDS.3770_mRNA

222. 7-methyl-3-hydroxy-octanoyl-ACP hydro-lyase, EC 4.2.1.0
   7-methyl-3-hydroxy-octanoyl-ACP ⇌ H2O + 7-methyl-trans-oct-2-enoyl-ACP  (cytosol)
   Genes: PAg2_S8_assembly.RAST.CDS.240 or (PAg2_S8_assembly.RAST.CDS.4486 or PAg2_S8_assembly.RAST.CDS.4486_mRNA)

223. 7-methyl-trans-oct-2-enoyl-ACP:NAD+ oxidoreductase (A-specific), EC 1.3.1.0
   NADH + H+ + 7-methyl-trans-oct-2-enoyl-ACP → NAD + 7-methyl-octanoyl-ACP  (cytosol)
   Genes: PAg2_S8_assembly.RAST.CDS.953 or PAg2_S8_assembly.RAST.CDS.953_mRNA

224. Spermidine acetyltransferase (N8), EC 2.3.1.57
   Acetyl-CoA + Spermidine → CoA + H+ + N8-Acetylspermidine  (cytosol)
   Genes: PAg2_S8_assembly.RAST.CDS.3618 or PAg2_S8_assembly.RAST.CDS.3618_mRNA

225. arsenate reductase
   2 GSH + H+ + Arsenate ⇌ H2O + Oxidized glutathione + Arsenite  (cytosol)
   Genes: PAg2_S8_assembly.RAST.CDS.330 or PAg2_S8_assembly.RAST.CDS.330_mRNA

226. ATP L selenomethione S adenosyltransferase, EC 2.5.1.6
   H2O + ATP + Selenomethionine → Phosphate + PPi + H+ + Se-Adenosylselenomethionine  (cytosol)
   Genes: PAg2_S8_assembly.RAST.CDS.2338 or PAg2_S8_assembly.RAST.CDS.2338_mRNA

227. (S)-Malate:oxygen oxidoreductase, EC 1.1.3.3
   O2 + L-Malate → H2O2 + Oxaloacetate  (cytosol)
   Genes: PAg2_S8_assembly.RAST.CDS.1898 or PAg2_S8_assembly.RAST.CDS.1898_mRNA or PAg2_S8_assembly.RAST.CDS.2577 or PAg2_S8_assembly.RAST.CDS.2577_mRNA

228. NAD kinase (dTTP), EC 2.7.1.23
   NAD + TTP → NADP + H+ + dTDP  (cytosol)
   Genes: PAg2_S8_assembly.RAST.CDS.3592 or PAg2_S8_assembly.RAST.CDS.3592_mRNA

229. palmitoyl-lipoteichoic acid synthesis (n=24), linked, N-acetylglucosamine substituted, EC 2.7.8.-
   24 UDP-N-acetylglucosamine + Palmitoyllipoteichoic acid (n=24), linked, unsubstituted ⇌ 24 UDP + Palmitoyllipoteichoic acid (n=24), linked, N-acetyl-D-glucosamine  (cytosol)
   Genes: PAg2_S8_assembly.RAST.CDS.2986 or PAg2_S8_assembly.RAST.CDS.2986_mRNA

230. methionyl aminopeptidase
   H2O + gly-pro-L → Glycine + L-Proline  (cytosol)
   Genes: (PAg2_S8_assembly.RAST.CDS.1731 or PAg2_S8_assembly.RAST.CDS.1731_mRNA or PAg2_S8_assembly.RAST.CDS.4498 or PAg2_S8_assembly.RAST.CDS.4498_mRNA) or (PAg2_S8_assembly.RAST.CDS.2175 or PAg2_S8_assembly.RAST.CDS.2175_mRNA) or (PAg2_S8_assembly.RAST.CDS.223 or PAg2_S8_assembly.RAST.CDS.223_mRNA) or PAg2_S8_assembly.RAST.CDS.143 or (PAg2_S8_assembly.RAST.CDS.3552 or PAg2_S8_assembly.RAST.CDS.3552_mRNA) or PAg2_S8_assembly.RAST.CDS.143

231. proline oxidase, EC 1.5.1.2
   L-Proline + Ubiquinone-8 → H+ + 1-Pyrroline-5-carboxylate + Ubiquinol-8  (cytosol)
   Genes: PAg2_S8_assembly.RAST.CDS.1185

232. FACOAL150(anteiso), EC 6.2.1.3
   ATP + CoA + fa4 → PPi + AMP + fa4coa  (cytosol)
   Genes: PAg2_S8_assembly.RAST.CDS.1060 or PAg2_S8_assembly.RAST.CDS.1060_mRNA

233. UDP-N-acetyl-D-mannosaminuronic acid transferase
   Undecaprenyl diphospho N-acetyl-glucosamine + UDP-N-acetyl-D-mannosaminouronate ⇌ UDP + Undecaprenyl-diphospho-N-acetylglucosamine-N-acetylmannosaminuronate  (cytosol)
   Genes: PAg2_S8_assembly.RAST.CDS.2997 or PAg2_S8_assembly.RAST.CDS.2997_mRNA

234. N-Acetyl-D-glucosamine(anhydrous)N-Acetylmuramyl-tetrapeptide beta -1,4-N-acetylglucosaminidase
   H2O + N-Acetyl-D-glucosamine(anhydrous)N-Acetylmuramyl-tetrapeptide ⇌ N-Acetyl-D-glucosamine + 1,6-anhydrous-N-Acetylmuramyl-tetrapeptide  (cytosol)
   Genes: PAg2_S8_assembly.RAST.CDS.2153 or PAg2_S8_assembly.RAST.CDS.2153_mRNA or PAg2_S8_assembly.RAST.CDS.374 or PAg2_S8_assembly.RAST.CDS.374_mRNA or PAg2_S8_assembly.RAST.CDS.89 or PAg2_S8_assembly.RAST.CDS.89_mRNA

235. anhydrous-N-Acetylmuramyl-tetrapeptide amidase
   H2O + 1,6-anhydrous-N-Acetylmuramyl-tetrapeptide ⇌ L-alanine-D-glutamate-meso-2,6-diaminoheptanedioate-D-alanine + 1,6-anhydrous-N-Acetylmuramate  (cytosol)
   Genes: (PAg2_S8_assembly.RAST.CDS.176 or PAg2_S8_assembly.RAST.CDS.3870 or PAg2_S8_assembly.RAST.CDS.3870_mRNA) or (PAg2_S8_assembly.RAST.CDS.176 or PAg2_S8_assembly.RAST.CDS.2268 or PAg2_S8_assembly.RAST.CDS.2268_mRNA or PAg2_S8_assembly.RAST.CDS.2553 or PAg2_S8_assembly.RAST.CDS.2553_mRNA or PAg2_S8_assembly.RAST.CDS.3476 or PAg2_S8_assembly.RAST.CDS.3476_mRNA)

236. UDP-N-acetylmuramate:L-alanyl-gamma-D-glutamyl-meso-diaminopimelate-D-alanine ligase
   ATP + UDP-MurNAc + L-alanine-D-glutamate-meso-2,6-diaminoheptanedioate-D-alanine → ADP + Phosphate + H+ + UDP-N-acetylmuramoyl-L-alanyl-D-gamma-glutamyl-meso-2,6-diaminopimelate-D-alanine  (cytosol)
   Genes: PAg2_S8_assembly.RAST.CDS.2517 or PAg2_S8_assembly.RAST.CDS.2517_mRNA

237. UDP-N-acetylmuramoyl-L-alanyl-D-gamma-glutamyl-meso-2,6-diaminopimelate-D-alanine L,D-carboxypeptidase
   H2O + UDP-N-acetylmuramoyl-L-alanyl-D-gamma-glutamyl-meso-2,6-diaminopimelate-D-alanine ⇌ D-Alanine + UDP-N-acetylmuramoyl-L-alanyl-D-gamma-glutamyl-meso-2-6-diaminopimelate  (cytosol)
   Genes: PAg2_S8_assembly.RAST.CDS.411 or PAg2_S8_assembly.RAST.CDS.411_mRNA

238. murein D,D-carboxypeptidase (murein5p4p) (periplasm), EC 3.4.16.4
   H2O + two linked disacharide pentapeptide and tetrapeptide murein units (uncrosslinked, middle of chain) ⇌ D-Alanine + two linked disacharide tetrapeptide murein units (uncrosslinked, middle of chain)  (cytosol)
   Genes: PAg2_S8_assembly.RAST.CDS.1366 or PAg2_S8_assembly.RAST.CDS.1366_mRNA or PAg2_S8_assembly.RAST.CDS.154 or PAg2_S8_assembly.RAST.CDS.154_mRNA or PAg2_S8_assembly.RAST.CDS.2122 or PAg2_S8_assembly.RAST.CDS.2122_mRNA or PAg2_S8_assembly.RAST.CDS.3415 or PAg2_S8_assembly.RAST.CDS.3415_mRNA or PAg2_S8_assembly.RAST.CDS.4466 or PAg2_S8_assembly.RAST.CDS.4466_mRNA

239. murein D,D-carboxypeptidase (murein5px4p) (periplasm), EC 3.4.16.4
   H2O + two disacharide linked murein units, pentapeptide crosslinked tetrapeptide (A2pm->D-ala) (middle of chain) ⇌ D-Alanine + two disacharide linked murein units, tetrapeptide corsslinked tetrapeptide (A2pm->D-ala) (middle of chain)  (cytosol)
   Genes: PAg2_S8_assembly.RAST.CDS.1366 or PAg2_S8_assembly.RAST.CDS.1366_mRNA or PAg2_S8_assembly.RAST.CDS.154 or PAg2_S8_assembly.RAST.CDS.154_mRNA or PAg2_S8_assembly.RAST.CDS.2122 or PAg2_S8_assembly.RAST.CDS.2122_mRNA or PAg2_S8_assembly.RAST.CDS.3415 or PAg2_S8_assembly.RAST.CDS.3415_mRNA or PAg2_S8_assembly.RAST.CDS.4466 or PAg2_S8_assembly.RAST.CDS.4466_mRNA

240. murein D,D-endopeptidase (murein4px4p) (periplasm)
   H2O + two disacharide linked murein units, tetrapeptide corsslinked tetrapeptide (A2pm->D-ala) (middle of chain) ⇌ two linked disacharide tetrapeptide murein units (uncrosslinked, middle of chain)  (cytosol)
   Genes: (PAg2_S8_assembly.RAST.CDS.1366 or PAg2_S8_assembly.RAST.CDS.1366_mRNA or PAg2_S8_assembly.RAST.CDS.154 or PAg2_S8_assembly.RAST.CDS.154_mRNA or PAg2_S8_assembly.RAST.CDS.2122 or PAg2_S8_assembly.RAST.CDS.2122_mRNA or PAg2_S8_assembly.RAST.CDS.3415 or PAg2_S8_assembly.RAST.CDS.3415_mRNA or PAg2_S8_assembly.RAST.CDS.4466 or PAg2_S8_assembly.RAST.CDS.4466_mRNA) or (PAg2_S8_assembly.RAST.CDS.86 or PAg2_S8_assembly.RAST.CDS.86_mRNA)

241. N-Acetyl-D-glucosamine(anhydrous)N-Acetylmuramyl-tetrapeptide amidase
   H2O + N-Acetyl-D-glucosamine(anhydrous)N-Acetylmuramyl-tetrapeptide ⇌ L-alanine-D-glutamate-meso-2,6-diaminoheptanedioate-D-alanine + N-Acetyl-D-glucosamine(anhydrous)N-Acetylmuramic acid  (cytosol)
   Genes: (PAg2_S8_assembly.RAST.CDS.176 or PAg2_S8_assembly.RAST.CDS.3870 or PAg2_S8_assembly.RAST.CDS.3870_mRNA) or (PAg2_S8_assembly.RAST.CDS.176 or PAg2_S8_assembly.RAST.CDS.2268 or PAg2_S8_assembly.RAST.CDS.2268_mRNA or PAg2_S8_assembly.RAST.CDS.2553 or PAg2_S8_assembly.RAST.CDS.2553_mRNA or PAg2_S8_assembly.RAST.CDS.3476 or PAg2_S8_assembly.RAST.CDS.3476_mRNA)

242. N-Acetyl-D-glucosamine(anhydrous)N-Acetylmuramyl-tripeptide amidase
   H2O + N-Acetyl-D-glucosamine(anhydrous)N-Acetylmuramyl-tripeptide ⇌ L-alanine-D-glutamate-meso-2,6-diaminoheptanedioate + N-Acetyl-D-glucosamine(anhydrous)N-Acetylmuramic acid  (cytosol)
   Genes: (PAg2_S8_assembly.RAST.CDS.176 or PAg2_S8_assembly.RAST.CDS.3870 or PAg2_S8_assembly.RAST.CDS.3870_mRNA) or (PAg2_S8_assembly.RAST.CDS.176 or PAg2_S8_assembly.RAST.CDS.2268 or PAg2_S8_assembly.RAST.CDS.2268_mRNA or PAg2_S8_assembly.RAST.CDS.2553 or PAg2_S8_assembly.RAST.CDS.2553_mRNA or PAg2_S8_assembly.RAST.CDS.3476 or PAg2_S8_assembly.RAST.CDS.3476_mRNA)

243. anhydrous-N-Acetylmuramyl-tripeptide amidase
   H2O + 1,6-anhydrous-N-Acetylmuramyl-tripeptide ⇌ L-alanine-D-glutamate-meso-2,6-diaminoheptanedioate + 1,6-anhydrous-N-Acetylmuramate  (cytosol)
   Genes: (PAg2_S8_assembly.RAST.CDS.176 or PAg2_S8_assembly.RAST.CDS.3870 or PAg2_S8_assembly.RAST.CDS.3870_mRNA) or (PAg2_S8_assembly.RAST.CDS.176 or PAg2_S8_assembly.RAST.CDS.2268 or PAg2_S8_assembly.RAST.CDS.2268_mRNA or PAg2_S8_assembly.RAST.CDS.2553 or PAg2_S8_assembly.RAST.CDS.2553_mRNA or PAg2_S8_assembly.RAST.CDS.3476 or PAg2_S8_assembly.RAST.CDS.3476_mRNA)

244. 1,6-anhydrous-N-Acetylmuramate kinase
   H2O + ATP + 1,6-anhydrous-N-Acetylmuramate → ADP + MurNAc 6-phosphate  (cytosol)
   Genes: (PAg2_S8_assembly.RAST.CDS.652 or PAg2_S8_assembly.RAST.CDS.652_mRNA) or PAg2_S8_assembly.RAST.CDS.652

245. 3-hydroxyacyl-[acyl-carrier-protein] dehydratase (n-C4:0), EC 4.2.1.58
   (R)-3-Hydroxyacyl-[acyl-carrier protein] ⇌ H2O + But-2-enoyl-[acyl-carrier protein]  (cytosol)
   Genes: PAg2_S8_assembly.RAST.CDS.240

246. lactate oxidation, EC 1.1.2.3
   L-Lactate + Ubiquinone-8 → Pyruvate + Ubiquinol-8  (cytosol)
   Genes: (PAg2_S8_assembly.RAST.CDS.4331 or PAg2_S8_assembly.RAST.CDS.4331_mRNA) or PAg2_S8_assembly.RAST.CDS.4331

247. isopentadecanoyl-Diacylglycerol kinase, EC 2.7.1.107
   ATP + 1,2-Diisopentadecanoyl-sn-glycerol ⇌ ADP + 1,2-diisopentadecanoyl-sn-glycerol 3-phosphate  (cytosol)
   Genes: PAg2_S8_assembly.RAST.CDS.1957 or PAg2_S8_assembly.RAST.CDS.1957_mRNA

248. isopentadecanoyl-phosphatidate cytidylyltransferase, EC 2.7.7.41
   CTP + 1,2-diisopentadecanoyl-sn-glycerol 3-phosphate → PPi + H+ + CDP-1,2-diisopentadecanoylglycerol  (cytosol)
   Genes: PAg2_S8_assembly.RAST.CDS.4491 or PAg2_S8_assembly.RAST.CDS.4491_mRNA

249. anteisopentadecanoyl-lipoteichoic acid synthesis (n=24), linked, N-acetylglucosamine substituted, EC 2.7.8.-
   24 UDP-N-acetylglucosamine + Anteisopentadecanoyllipoteichoic acid (n=24), linked, unsubstituted ⇌ 24 UDP + Anteisopentadecanoyllipoteichoic acid (n=24), linked, N-acetyl-D-glucosamine  (cytosol)
   Genes: PAg2_S8_assembly.RAST.CDS.2986 or PAg2_S8_assembly.RAST.CDS.2986_mRNA

250. diacylglycerol kinase (n-C16:0), EC 2.7.1.107
   ATP + 1,2-Diacyl-sn-glycerol dihexadecanoyl → ADP + 1,2-dihexadecanoyl-sn-glycerol 3-phosphate  (cytosol)
   Genes: PAg2_S8_assembly.RAST.CDS.1957 or PAg2_S8_assembly.RAST.CDS.1957_mRNA

251. CDP-diacylglycerol synthetase (n-C16:0), EC 2.7.7.41
   CTP + 1,2-dihexadecanoyl-sn-glycerol 3-phosphate → PPi + H+ + CDP-1,2-dihexadecanoylglycerol  (cytosol)
   Genes: PAg2_S8_assembly.RAST.CDS.4491 or PAg2_S8_assembly.RAST.CDS.4491_mRNA

252. CDP-Diacylglycerol pyrophostatase (n-C16:0), EC 3.6.1.26
   H2O + CDP-1,2-dihexadecanoylglycerol → CMP + H+ + 1,2-dihexadecanoyl-sn-glycerol 3-phosphate  (cytosol)
   Genes: PAg2_S8_assembly.RAST.CDS.2217 or PAg2_S8_assembly.RAST.CDS.2217_mRNA or PAg2_S8_assembly.RAST.CDS.4183 or PAg2_S8_assembly.RAST.CDS.4183_mRNA

253. 14-methyl-trans-pentadec-2-enoyl-ACP:NAD+ oxidoreductase (A-specific), EC 1.3.1.0
   NADH + H+ + 14-methyl-trans-pentadec-2-enoyl-ACP → NAD + 14-methyl-pentadecanoyl-ACP  (cytosol)
   Genes: PAg2_S8_assembly.RAST.CDS.953 or PAg2_S8_assembly.RAST.CDS.953_mRNA

254. Undecaprenyl-diphospho-N-acetylmuramoyl-(N-acetylglucosamine)-, EC 6.3.1.2
   ATP + NH3 + Undecaprenyl-diphospho-N-acetylmuramoyl-(N-acetylglucosamine)-L-alanyl-D-glutamyl-L-lysyl-D-alanyl-D-alanine → ADP + Phosphate + H+ + Undecaprenyl-diphospho-N-acetylmuramoyl-(N-acetylglucosamine)-L-alanyl-D-glutaminyl-L-lysyl-D-alanyl-D-alanine  (cytosol)
   Genes: PAg2_S8_assembly.RAST.CDS.4120 or PAg2_S8_assembly.RAST.CDS.4120_mRNA

255. 10-methyl-trans-undec-2-enoyl-ACP:NAD+ oxidoreductase (A-specific), EC 1.3.1.0
   NADH + H+ + 10-methyl-trans-undec-2-enoyl-ACP → NAD + 10-methyl-undecanoyl-ACP  (cytosol)
   Genes: PAg2_S8_assembly.RAST.CDS.953 or PAg2_S8_assembly.RAST.CDS.953_mRNA

256. 6-methyl-trans-hept-2-enoyl-ACP:NAD+ oxidoreductase (A-specific), EC 1.3.1.0
   NADH + H+ + 6-methyl-trans-hept-2-enoyl-ACP → NAD + 6-methyl-heptanoyl-ACP  (cytosol)
   Genes: PAg2_S8_assembly.RAST.CDS.953 or PAg2_S8_assembly.RAST.CDS.953_mRNA

257. 11-methyl-3-hydroxy-dodecanoyl-ACP hydro-lyase, EC 4.2.1.0
   11-methyl-3-hydroxy-dodecanoyl-ACP ⇌ H2O + 11-methyl-trans-dodec-2-enoyl-ACP  (cytosol)
   Genes: PAg2_S8_assembly.RAST.CDS.240 or (PAg2_S8_assembly.RAST.CDS.4486 or PAg2_S8_assembly.RAST.CDS.4486_mRNA)

258. 11-methyl-trans-dodec-2-enoyl-ACP:NAD+ oxidoreductase (A-specific), EC 1.3.1.0
   NADH + H+ + 11-methyl-trans-dodec-2-enoyl-ACP → NAD + 11-methyl-dodecanoyl-ACP  (cytosol)
   Genes: PAg2_S8_assembly.RAST.CDS.953 or PAg2_S8_assembly.RAST.CDS.953_mRNA

259. 6-methyl-3-hydroxy-octanoyl-ACP hydro-lyase, EC 4.2.1.0
   6-methyl-3-hydroxy-octanoyl-ACP ⇌ H2O + 6-methyl-trans-oct-2-enoyl-ACP  (cytosol)
   Genes: PAg2_S8_assembly.RAST.CDS.240

260. 6-methyl-trans-oct-2-enoyl-ACP:NAD+ oxidoreductase (A-specific), EC 1.3.1.0
   NADH + H+ + 6-methyl-trans-oct-2-enoyl-ACP → NAD + 6-methyl-octanoyl-ACP  (cytosol)
   Genes: PAg2_S8_assembly.RAST.CDS.953 or PAg2_S8_assembly.RAST.CDS.953_mRNA

261. 3-hydroxyacyl-[acyl-carrier-protein] dehydratase (n-C12:1), EC 4.2.1.61
   (R)-3-hydroxy-cis-dodec-5-enoyl-[acyl-carrier protein] ⇌ H2O + trans-3-cis-5-dodecenoyl-[acyl-carrier protein]  (cytosol)
   Genes: PAg2_S8_assembly.RAST.CDS.240 or (PAg2_S8_assembly.RAST.CDS.4486 or PAg2_S8_assembly.RAST.CDS.4486_mRNA)

262. heptosyltransferase III (LPS core synthesis)
   ADP-L-glycero-D-manno-heptose + phospho-heptosyl-heptosyl-kdo2-lipidA ⇌ ADP + heptosyl-phospho-heptosyl-heptosyl-kdo2-lipidA  (cytosol)
   Genes: PAg2_S8_assembly.RAST.CDS.4157 or PAg2_S8_assembly.RAST.CDS.4157_mRNA

263. glucosyltransferase I (LPS core synthesis)
   UDP-glucose + inner core oligosaccharide lipid A ⇌ UDP + 4 H+ + glucosyl-inner core oligosaccharide lipid A  (cytosol)
   Genes: PAg2_S8_assembly.RAST.CDS.4156 or PAg2_S8_assembly.RAST.CDS.4156_mRNA

264. galactosyltransferase I (LPS core synthesis)
   UDP-glucose + glucosyl-inner core oligosaccharide lipid A ⇌ UDP + galactosyl-glucosyl-inner core oligosaccharide lipid A  (cytosol)
   Genes: PAg2_S8_assembly.RAST.CDS.2341 or PAg2_S8_assembly.RAST.CDS.2341_mRNA

265. 14-methyl-3-hydroxy-hexa-decanoyl-ACP hydro-lyase, EC 4.2.1.0
   14-methyl-3-hydroxy-hexa-decanoyl-ACP ⇌ H2O + 14-methyl-trans-hexa-dec-2-enoyl-ACP  (cytosol)
   Genes: PAg2_S8_assembly.RAST.CDS.240 or (PAg2_S8_assembly.RAST.CDS.4486 or PAg2_S8_assembly.RAST.CDS.4486_mRNA)

266. 14-methyl-trans-hexa-dec-2-enoyl-ACP:NAD+ oxidoreductase (A-specific), EC 1.3.1.0
   NADH + H+ + 14-methyl-trans-hexa-dec-2-enoyl-ACP → NAD + 14-methyl-hexa-decanoyl-ACP  (cytosol)
   Genes: PAg2_S8_assembly.RAST.CDS.953 or PAg2_S8_assembly.RAST.CDS.953_mRNA

267. aminopeptidase, EC 3.4.13.18
   H2O + Ala-Leu → L-Alanine + L-Leucine  (cytosol)
   Genes: (PAg2_S8_assembly.RAST.CDS.1731 or PAg2_S8_assembly.RAST.CDS.1731_mRNA or PAg2_S8_assembly.RAST.CDS.4498 or PAg2_S8_assembly.RAST.CDS.4498_mRNA) or (PAg2_S8_assembly.RAST.CDS.2175 or PAg2_S8_assembly.RAST.CDS.2175_mRNA) or (PAg2_S8_assembly.RAST.CDS.223 or PAg2_S8_assembly.RAST.CDS.223_mRNA) or PAg2_S8_assembly.RAST.CDS.143 or (PAg2_S8_assembly.RAST.CDS.3552 or PAg2_S8_assembly.RAST.CDS.3552_mRNA) or PAg2_S8_assembly.RAST.CDS.143

268. 15-methyl-3-hydroxy-hexa-decanoyl-ACP hydro-lyase, EC 4.2.1.0
   15-methyl-3-hydroxy-hexa-decanoyl-ACP ⇌ H2O + 15-methyl-trans-hexa-dec-2-enoyl-ACP  (cytosol)
   Genes: PAg2_S8_assembly.RAST.CDS.240 or (PAg2_S8_assembly.RAST.CDS.4486 or PAg2_S8_assembly.RAST.CDS.4486_mRNA)

269. 15-methyl-trans-hexa-dec-2-enoyl-ACP:NAD+ oxidoreductase (A-specific), EC 1.3.1.0
   NADH + H+ + 15-methyl-trans-hexa-dec-2-enoyl-ACP → NAD + 15-methyl-hexa-decanoyl-ACP  (cytosol)
   Genes: PAg2_S8_assembly.RAST.CDS.953 or PAg2_S8_assembly.RAST.CDS.953_mRNA

270. FACOAL170(anteiso), EC 6.2.1.3
   ATP + CoA + fa12 → PPi + AMP + fa12coa  (cytosol)
   Genes: PAg2_S8_assembly.RAST.CDS.1060 or PAg2_S8_assembly.RAST.CDS.1060_mRNA

271. fatty-acid-CoA thioesterase (tetradecenoate)
   H2O + Tetradecenoyl-CoA → CoA + 2 H+ + tetradecenoate  (cytosol)
   Genes: PAg2_S8_assembly.RAST.CDS.3304 or PAg2_S8_assembly.RAST.CDS.3304_mRNA

272. 3-hydroxyacyl-[acyl-carrier-protein] dehydratase (n-C16:1), EC 4.2.1.61
   (R)-3-hydroxy-cis-palm-9-eoyl-[acyl-carrier protein] ⇌ H2O + trans-3-cis-9-palmitoleoyl-[acyl-carrier protein]  (cytosol)
   Genes: PAg2_S8_assembly.RAST.CDS.240

273. polyphosphate kinase, EC 2.7.4.1
   ATP + Phosphate ⇌ ADP + PPi  (cytosol)
   Genes: PAg2_S8_assembly.RAST.CDS.3522 or PAg2_S8_assembly.RAST.CDS.3522_mRNA

274. isohexadecanoyl-Diacylglycerol kinase, EC 2.7.1.107
   ATP + 1,2-Diisohexadecanoyl-sn-glycerol → ADP + 1,2-diisohexadecanoyl-sn-glycerol 3-phosphate  (cytosol)
   Genes: PAg2_S8_assembly.RAST.CDS.1957 or PAg2_S8_assembly.RAST.CDS.1957_mRNA

275. isohexadecanoyl-phosphatidate cytidylyltransferase, EC 2.7.7.41
   CTP + 1,2-diisohexadecanoyl-sn-glycerol 3-phosphate → PPi + H+ + CDP-1,2-diisohexadecanoylglycerol  (cytosol)
   Genes: PAg2_S8_assembly.RAST.CDS.4491 or PAg2_S8_assembly.RAST.CDS.4491_mRNA

276. Lysophospholipase L2 (2-acylglycerophosphoglycerol, n-C14:1), EC 3.1.1.5
   H2O + 2-Acyl-sn-glycero-3-phosphoglycerol tetradec-7-enoyl → H+ + Glycerophosphoglycerol + tetradecenoate  (cytosol)
   Genes: PAg2_S8_assembly.RAST.CDS.3018 or PAg2_S8_assembly.RAST.CDS.3018_mRNA

277. iron (III) dicitrate transport via ABC system
   H2O [cytosol] + ATP [cytosol] + 2 Citrate [extracellular] + fe3 [extracellular] → ADP [cytosol] + Phosphate [cytosol] + H+ [cytosol] + 2 Citrate [cytosol] + fe3 [cytosol]
   Genes: PAg2_S8_assembly.RAST.CDS.1467 or PAg2_S8_assembly.RAST.CDS.1467_mRNA

278. diacylglycerol kinase (n-C18:0), EC 2.7.1.107
   ATP + 1,2-Diacyl-sn-glycerol dioctadecanoyl → ADP + 1,2-dioctadecanoyl-sn-glycerol 3-phosphate  (cytosol)
   Genes: PAg2_S8_assembly.RAST.CDS.1957 or PAg2_S8_assembly.RAST.CDS.1957_mRNA

279. CDP-diacylglycerol synthetase (n-C18:0), EC 2.7.7.41
   CTP + 1,2-dioctadecanoyl-sn-glycerol 3-phosphate → PPi + H+ + CDP-1,2-dioctadecanoylglycerol  (cytosol)
   Genes: PAg2_S8_assembly.RAST.CDS.4491 or PAg2_S8_assembly.RAST.CDS.4491_mRNA

280. CDP-Diacylglycerol pyrophostatase (n-C18:0), EC 3.6.1.26
   H2O + CDP-1,2-dioctadecanoylglycerol → CMP + H+ + 1,2-dioctadecanoyl-sn-glycerol 3-phosphate  (cytosol)
   Genes: PAg2_S8_assembly.RAST.CDS.2217 or PAg2_S8_assembly.RAST.CDS.2217_mRNA or PAg2_S8_assembly.RAST.CDS.4183 or PAg2_S8_assembly.RAST.CDS.4183_mRNA

281. NADH:hydrogen-peroxide oxidoreductase, EC 1.11.1.1
   NADH + H2O2 + H+ → 2 H2O + NAD  (cytosol)
   Genes: (PAg2_S8_assembly.RAST.CDS.1446 or PAg2_S8_assembly.RAST.CDS.1446_mRNA) and (PAg2_S8_assembly.RAST.CDS.1445 or PAg2_S8_assembly.RAST.CDS.1445_mRNA) and PAg2_S8_assembly.RAST.CDS.1445

282. FMNH2-dependent monooxygenase (butanesulfonate), EC 1.14.14.5
   O2 + FMNH2 + butanesulfonate → H2O + FMN + H+ + Sulfite + Butanal  (cytosol)
   Genes: PAg2_S8_assembly.RAST.CDS.226 or PAg2_S8_assembly.RAST.CDS.226_mRNA or PAg2_S8_assembly.RAST.CDS.3770 or PAg2_S8_assembly.RAST.CDS.3770_mRNA